Vibrio cholerae infection - Vibrio cholerae O1 IEC224
KEGG pathway vci05110
Organism: Vibrio cholerae O1 IEC224 (Prokaryotes > Bacteria > other Gammaproteobacteria > Vibrio)
The steps and any description are KEGG's general ones. This genome's genes are matched to them by orthology.
Class: Human Diseases > Infectious disease: bacterial

[Interactions and regulation (reference wiring, genes placed by orthology)]
O3Y_14488 [hlyA] activates Cl- by phosphorylation.
O3Y_06770 [ctxB] activates D-Galactosyl-N-acetyl-D-galactosaminyl-(N-acetylneuraminyl)-D-galactosyl-D-glucosylceramide by phosphorylation.

[Genes]
O3Y_17553: hemagglutinin/protease [K08604; EC 3.4.24.25]
O3Y_06775: cholera enterotoxin, A subunit [K10928; EC 2.4.2.36]
O3Y_06770: cholera enterotoxin subunit B [K10929]
O3Y_03850: toxin co-regulated pilin A [K10930]
O3Y_03855: toxin co-regulated pilus biosynthesis protein B [K10931]
O3Y_03865: toxin co-regulated pilus biosynthesis outer membrane protein C [K10932]
O3Y_03875: toxin co-regulated pilus biosynthesis protein D [K10933]
O3Y_03890: toxin co-regulated pilus biosynthesis protein E [K10934]
O3Y_03895: toxin co-regulated pilus biosynthesis protein F [K10935]
O3Y_14488: hemolysin [K10948]
O3Y_06785: accessory cholera enterotoxin [K10952]
O3Y_06745: RTX toxin RtxA [K10953]
O3Y_06780: zona occludens toxin [K10954]
O3Y_17318: N-acetylglucosamine-binding protein A [K21712]
O3Y_08635: neuraminidase [K23550; EC 3.2.1.18]

[Modules complete in this genome]
Vibrio cholerae pathogenicity signature, cholera toxins (M00850)
Vibrio cholerae pathogenicity signature, toxin coregulated pilus (M00852)
